Pentose and glucuronate interconversions in Lactobacillus sakei subsp. sakei (strain 23K)
Subsystem of Path2Models BMID000000140363, a genome-scale metabolic model of Lactobacillus sakei subsp. sakei (strain 23K). It holds 8 reactions and 6 genes.
The model assigns no subsystems; reactions are grouped by the KEGG pathway of their KEGG reaction, so a group may be only a fragment of its pathway. Arrows are two-way because the pipeline did not curate directions.

reaction | equation | compartment | EC | gene rule | PMID
MNXR4653_i: D-Ribulose-5-phosphate 3-epimerase | D-xylulose 5-phosphate(2-) <-> D-ribulose 5-phosphate(2-) | intracellular | 5.1.3.1 | LSA0694 | -
MNXR35612_i: ATP:D-ribulose 5-phosphotransferase | H(+) + D-ribulose 5-phosphate(2-) + ADP <-> ATP + D-Ribulose | intracellular | 2.7.1.16, 2.7.1.47 | LSA1859 | -
MNXR765_i: L-Arabinose aldose-ketose-isomerase | L-arabinopyranose <-> L-Ribulose | intracellular | 5.3.1.4 | LSA1856 | -
MNXR4587_i: ATP:L-ribulose 5-phosphotransferase | H(+) + ADP + L-ribulose 5-phosphate(2-) <-> L-Ribulose + ATP | intracellular | 2.7.1.16 | LSA1859 | -
MNXR4588_i: L-ribulose-5-phosphate 4-epimerase | D-xylulose 5-phosphate(2-) <-> L-ribulose 5-phosphate(2-) | intracellular | 5.1.3.4 | LSA1857 | -
MNXR37123_i: UTP:alpha-D-glucose-1-phosphate uridylyltransferase | H(+) + diphosphate(3-) + UDP-D-glucose(2-) <-> H(+) + UTP (3-) + alpha-D-glucose 1-phosphate(2-) | intracellular | 2.7.7.9 | LSA1507 | -
MNXR2849_i: D-glucuronate aldose-ketose-isomerase | D-glucopyranuronate <-> D-fructuronate | intracellular | 5.3.1.12 | LSA0129 | -
MNXR55612_i: D-Galacturonate aldose-ketose-isomerase | D-Tagaturonate <-> alpha-D-galacturonate | intracellular | 5.3.1.12 | LSA0129 | -

Genes: LSA0694, LSA1856, LSA1859, LSA1857, LSA1507, LSA0129